One subsystem of AGORA2 Escherichia coli 3 2303, a genome-scale metabolic model of Escherichia coli 3 2303, version 2.01: 4 reactions and 6 genes.

- (R)-5-Diphosphomevalonate + ATP -> ADP + CO2 + Isopentenyl diphosphate + phosphate in the cytosol. Diphosphomevalonate Decarboxylase, Cytosol, encoded by WP_000137657.1.
- Isopentenyl diphosphate <-> Dimethylallyl diphosphate in the cytosol. Isopentenyl-Diphosphate D-Isomerase (EC 5.3.3.2), encoded by WP_001192820.1 or EC32303_RS13500.
- Farnesyl diphosphate <-> alpha-Farnesene + Diphosphate in the cytosol. (2E,6E)-farnesyl-diphosphate diphosphate-lyase(alpha-farnesene-forming), encoded by EC32303_RS11020 or WP_001333535.1.
- ATP + (R)-mevalonate -> (R)-5-phosphonatomevalonate(3-) + ADP + H+ in the cytosol. Mevalonate Kinase (ATP) Cytosol, encoded by WP_001219309.1.

Genes: WP_000137657.1, EC32303_RS11020, WP_001333535.1, WP_001192820.1, EC32303_RS13500, WP_001219309.1

Subsystem: Squalene and cholesterol synthesis